One subsystem of Gut microbiome atlas model msp_0823, a genome-scale metabolic model of [Ruminococcus] sp. CAG:724 (metagenomic species pangenome msp_0823): 3 reactions.
The model file names no subsystems; reactions are grouped by the subsystem or pathway that their identifiers have in BiGG, VMH, KEGG or MetaCyc, so a group may be only a fragment of its pathway.

1. L-Valine:pyruvate aminotransferase, EC 2.6.1.66
   Pyruvate + L-Valine ⇌ L-Alanine + 3-Methyl-2-oxobutanoate  (cytosol)

2. 3-Carboxy-3-hydroxy-4-methylpentanoate 3-methyl-2-oxobutanoate-lyase, EC 2.3.3.13, 4.1.3.12
   H2O + Acetyl-CoA + 3-Methyl-2-oxobutanoate → CoA + H+ + 2-Isopropylmalate  (cytosol)

3. 2-aceto-2-hydroxybutanoate synthase, EC 4.1.3.18
   Pyruvate + H+ + 2-Oxobutyrate → CO2 + 2-Aceto-2-hydroxybutanoate  (cytosol)

Subsystem: Valine, leucine and isoleucine biosynthesis